One subsystem of SRR9220364.asm1 (Gibbons-Lab/2021_microbiome_course_data), a genome-scale metabolic model of an organism or community that the file does not name: 16 reactions and 20 genes.
The model file names no subsystems; reactions are grouped by the subsystem or pathway that their identifiers have in BiGG, VMH, KEGG or MetaCyc, so a group may be only a fragment of its pathway.

1. Aspartate kinase, EC 2.7.2.4
   L-Aspartate + ATP ⇌ 4-Phospho-L-aspartate + ADP  (cytosol)
   Genes: k141_23_42 or k141_24_312

2. Aspartate-semialdehyde dehydrogenase, EC 1.2.1.11
   L-Aspartate 4-semialdehyde + Nicotinamide adenine dinucleotide phosphate + Phosphate ⇌ 4-Phospho-L-aspartate + H+ + Nicotinamide adenine dinucleotide phosphate - reduced  (cytosol)
   Genes: k141_24_310

3. L-allo-threonine dehydrogenase, EC 1.1.1.381
   L-Allo-threonine + Nicotinamide adenine dinucleotide phosphate ⇌ L-2-Amino-3-oxobutanoate + H+ + Nicotinamide adenine dinucleotide phosphate - reduced  (cytosol)

4. Homoserine dehydrogenase (NADPH), EC 1.1.1.3
   L-Homoserine + Nicotinamide adenine dinucleotide phosphate ⇌ L-Aspartate 4-semialdehyde + H+ + Nicotinamide adenine dinucleotide phosphate - reduced  (cytosol)
   Genes: k141_24_312 or k141_28_13

5. Dihydrodipicolinate synthase
   L-Aspartate 4-semialdehyde + Pyruvate → 2,3-Dihydrodipicolinate + 2 H2O + H+  (cytosol)
   Genes: k141_23_21

6. Dihydrodipicolinate reductase (NADPH), EC 1.3.1.26
   2,3-Dihydrodipicolinate + H+ + Nicotinamide adenine dinucleotide phosphate - reduced → Nicotinamide adenine dinucleotide phosphate + 2,3,4,5-Tetrahydrodipicolinate  (cytosol)
   Genes: k141_23_24

7. Tetrahydrodipicolinate succinylase, EC 2.3.1.117
   H2O + Succinyl-CoA + 2,3,4,5-Tetrahydrodipicolinate → Coenzyme A + N-Succinyl-2-L-amino-6-oxoheptanedioate  (cytosol)
   Genes: k141_26_16

8. Succinyldiaminopimelate transaminase, EC 2.6.1.17
   2-Oxoglutarate + N-Succinyl-LL-2,6-diaminoheptanedioate ⇌ L-Glutamate + N-Succinyl-2-L-amino-6-oxoheptanedioate  (cytosol)
   Genes: k141_21_161 or k141_24_249 or k141_8_19 or k141_9_39 or k141_9_514

9. Homoserine kinase, EC 2.7.1.39
   ATP + L-Homoserine → ADP + H+ + O-Phospho-L-homoserine  (cytosol)
   Genes: k141_28_12

10. Threonine synthase, EC 4.2.3.1
   H2O + O-Phospho-L-homoserine → Phosphate + L-Threonine  (cytosol)
   Genes: k141_9_479

11. Threonine aldolase, EC 4.1.2.48, 4.1.2.5
   L-Threonine → Acetaldehyde + Glycine  (cytosol)
   Genes: k141_9_478 or k141_9_70

12. Phospho-L-threonine phosphatase (periplasmic), EC 3.1.3
   H2O + L-Threonine O-3-phosphate → Phosphate + L-Threonine  (periplasm)
   Genes: k141_18_17

13. Succinyl-diaminopimelate desuccinylase, EC 3.5.1.18
   H2O + N-Succinyl-LL-2,6-diaminoheptanedioate → LL-2,6-Diaminoheptanedioate + Succinate  (cytosol)
   Genes: k141_24_205

14. Diaminopimelate epimerase, EC 5.1.1.7
   LL-2,6-Diaminoheptanedioate ⇌ Meso-2,6-Diaminoheptanedioate  (cytosol)
   Genes: k141_21_208

15. Diaminopimelate decarboxylase, EC 4.1.1.20
   Meso-2,6-Diaminoheptanedioate + H+ → CO2 + L-Lysine  (cytosol)
   Genes: k141_28_14

16. L-allo-Threonine Aldolase
   L-Allo-threonine → Acetaldehyde + Glycine  (cytosol)
   Genes: k141_9_478

Genes: k141_24_310, k141_23_42, k141_24_312, k141_28_14, k141_21_208, k141_23_24, k141_23_21, k141_28_13, k141_28_12, k141_18_17, k141_24_205, k141_21_161, k141_24_249, k141_8_19, k141_9_39, k141_9_514, k141_26_16, k141_9_478, k141_9_70, k141_9_479

Subsystem: Threonine and Lysine Metabolism